Path2Models BMID000000140744: Toluene degradation
Organism: Pasteurella multocida 36950
1 reaction and 1 gene.
The model assigns no subsystems; reactions are grouped by the KEGG pathway of their KEGG reaction, so a group may be only a fragment of its pathway. Arrows are two-way because the pipeline did not curate directions.

1. Toluene,NADPH:oxogen oxidoreductase (3-hydroxylating) (MNXR15357_i), EC 1.14.13.-
   H2O + 3-phenylphenol + NADP(+) ⇌ H(+) + dioxygen + NADPH + toluene  (intracellular)
   Genes: Pmu_01980
   KEGG R03562